A KEGG organism pathway
Organism: Loa loa (eye worm) (Eukaryotes > Animals > other Ecdysozoa > Nematodes)
The steps and any description are KEGG's general ones. This genome's genes are matched to them by orthology.

Reaction sequence 1
1. Oxaloacetate + Acetyl-CoA => Citrate. Citrate + CoA <=> Acetyl-CoA + H2O + Oxaloacetate (R00351, EC 2.3.3.1). Catalysed by citrate synthase: LOAG_03295.
2. Citrate => Isocitrate. Citrate <=> cis-Aconitate + H2O (R01325, EC 4.2.1.3). Catalysed by aconitate hydratase: LOAG_16768. Then: Isocitrate <=> cis-Aconitate + H2O (R01900, EC 4.2.1.3). Catalysed by aconitate hydratase: LOAG_16768. Alternatively: Citrate <=> Isocitrate (R01324, EC 4.2.1.3). Catalysed by aconitate hydratase: LOAG_16768.
3. Isocitrate => 2-Oxoglutarate. Isocitrate + NADP+ <=> Oxalosuccinate + NADPH + H+ (R01899, EC 1.1.1.42). Catalysed by isocitrate dehydrogenase: LOAG_16803. Then: Oxalosuccinate <=> 2-Oxoglutarate + CO2 (R00268, EC 1.1.1.42). Catalysed by isocitrate dehydrogenase: LOAG_16803. Alternatively: Isocitrate + NADP+ <=> 2-Oxoglutarate + CO2 + NADPH + H+ (R00267, EC 1.1.1.42). Catalysed by isocitrate dehydrogenase: LOAG_16803. Alternatively: Isocitrate + NAD+ <=> 2-Oxoglutarate + CO2 + NADH + H+ (R00709, EC 1.1.1.41). Catalysed by isocitrate dehydrogenase (NAD+): LOAG_02269, LOAG_06771, LOAG_17315.

Further reactions
  3-Methyl-2-oxobutanoic acid <=> L-Valine. L-Valine + 2-Oxoglutarate <=> 3-Methyl-2-oxobutanoic acid + L-Glutamate (R01214, EC 2.6.1.42). Catalysed by branched-chain amino acid aminotransferase: LOAG_04874.
  (S)-3-Methyl-2-oxopentanoic acid <=> L-Isoleucine. L-Isoleucine + 2-Oxoglutarate <=> (S)-3-Methyl-2-oxopentanoic acid + L-Glutamate (R02199, EC 2.6.1.42). Catalysed by branched-chain amino acid aminotransferase: LOAG_04874.
  N-Acetylornithine => L-Ornithine. N-Acetylornithine + H2O <=> Acetate + L-Ornithine (R00669, EC 3.5.1.14). Catalysed by aminoacylase: LOAG_18850.
  Links 2-Oxoglutarate + L-Phenylalanine and L-Glutamate + Phenylpyruvate. L-Phenylalanine + 2-Oxoglutarate <=> Phenylpyruvate + L-Glutamate (R00694, EC 2.6.1.1). Catalysed by aspartate aminotransferase, cytoplasmic: LOAG_10955.
  Links 2-Oxoglutarate + L-Tyrosine and L-Glutamate + 3-(4-Hydroxyphenyl)pyruvate. L-Tyrosine + 2-Oxoglutarate <=> 3-(4-Hydroxyphenyl)pyruvate + L-Glutamate (R00734, EC 2.6.1.1). Catalysed by aspartate aminotransferase, cytoplasmic: LOAG_10955.
  2-Oxoglutarate => Succinyl-CoA. 2-Oxoglutarate + CoA + NAD+ <=> Succinyl-CoA + CO2 + NADH + H+ (R08549, EC 1.2.1.105). Catalysed by 2-oxoglutarate dehydrogenase E1 component: LOAG_02520; dihydrolipoyl dehydrogenase: LOAG_18466; 2-oxoglutarate dehydrogenase E2 component (dihydrolipoamide succinyltransferase): LOAG_04620.
  2-Oxoadipate => Glutaryl-CoA. 2-Oxoadipate + CoA + NAD+ <=> Glutaryl-CoA + CO2 + NADH + H+ (R01933, EC 1.2.1.-). Catalysed by dihydrolipoyl dehydrogenase: LOAG_18466; 2-oxoglutarate dehydrogenase E2 component (dihydrolipoamide succinyltransferase): LOAG_04620.
  Pyruvate => Acetyl-CoA. Pyruvate + CoA + NAD+ <=> Acetyl-CoA + CO2 + NADH + H+ (R00209, EC 1.2.1.104). Catalysed by pyruvate dehydrogenase E1 component subunit alpha: LOAG_04006, LOAG_04007; pyruvate dehydrogenase E1 component subunit beta: LOAG_01333, LOAG_13880; dihydrolipoyl dehydrogenase: LOAG_18466; pyruvate dehydrogenase E2 component (dihydrolipoyllysine-residue acetyltransferase): LOAG_10883.
  3-Methyl-2-oxobutanoic acid => 2-Methylpropanoyl-CoA. 3-Methyl-2-oxobutanoic acid + CoA + NAD+ <=> 2-Methylpropanoyl-CoA + CO2 + NADH + H+ (R01210, EC 1.2.1.25). Catalysed by 2-oxoisovalerate dehydrogenase E1 component subunit alpha: LOAG_02337; 2-oxoisovalerate dehydrogenase E1 component subunit beta: LOAG_04489; dihydrolipoyl dehydrogenase: LOAG_18466; 2-oxoisovalerate dehydrogenase E2 component (dihydrolipoyl transacylase): LOAG_05887.
  2-Oxobutanoate <=> (S)-2-Aminobutanoate. (S)-2-Aminobutanoate + 2-Oxoglutarate <=> 2-Oxobutanoate + L-Glutamate (R10991, EC 2.6.1.42). Catalysed by branched-chain amino acid aminotransferase: LOAG_04874.
  (S)-3-Methyl-2-oxopentanoic acid => (S)-2-Methylbutanoyl-CoA. (S)-3-Methyl-2-oxopentanoic acid + CoA + NAD+ <=> (S)-2-Methylbutanoyl-CoA + CO2 + NADH + H+ (R03171, EC 1.2.1.25). Catalysed by 2-oxoisovalerate dehydrogenase E1 component subunit alpha: LOAG_02337; 2-oxoisovalerate dehydrogenase E1 component subunit beta: LOAG_04489; dihydrolipoyl dehydrogenase: LOAG_18466; 2-oxoisovalerate dehydrogenase E2 component (dihydrolipoyl transacylase): LOAG_05887.
  Oxaloacetate <=> L-Aspartate. L-Aspartate + 2-Oxoglutarate <=> Oxaloacetate + L-Glutamate (R00355, EC 2.6.1.1). Catalysed by aspartate aminotransferase, cytoplasmic: LOAG_10955.
  4-Methyl-2-oxopentanoate <=> L-Leucine. L-Leucine + 2-Oxoglutarate <=> 4-Methyl-2-oxopentanoate + L-Glutamate (R01090, EC 2.6.1.42). Catalysed by branched-chain amino acid aminotransferase: LOAG_04874.
  4-Methyl-2-oxopentanoate => 3-Methylbutanoyl-CoA. 4-Methyl-2-oxopentanoate + CoA + NAD+ <=> 3-Methylbutanoyl-CoA + CO2 + NADH + H+ (R01651, EC 1.2.1.25). Catalysed by 2-oxoisovalerate dehydrogenase E1 component subunit alpha: LOAG_02337; 2-oxoisovalerate dehydrogenase E1 component subunit beta: LOAG_04489; dihydrolipoyl dehydrogenase: LOAG_18466; 2-oxoisovalerate dehydrogenase E2 component (dihydrolipoyl transacylase): LOAG_05887.
  Links 2-Oxo-5-methylthiopentanoic acid and Homomethionine. 2-Oxo-5-methylthiopentanoic acid + L-Amino acid <=> Homomethionine + 2-Oxo acid (R08622, EC 2.6.1.-). Catalysed by branched-chain amino acid aminotransferase: LOAG_04874.
  Links 2-Oxo-6-methylthiohexanoic acid and Dihomomethionine. 2-Oxo-6-methylthiohexanoic acid + L-Amino acid <=> Dihomomethionine + 2-Oxo acid (R08626, EC 2.6.1.-). Catalysed by branched-chain amino acid aminotransferase: LOAG_04874.

This pathway is 2-Oxocarboxylic acid metabolism - Loa loa (eye worm).
KEGG pathway loa01210
Class: Pathway map

2-Oxocarboxylic acids, also called 2-oxo acids and alpha-keto acids, are the most elementary set of metabolites that includes pyruvate (2-oxopropanoate), 2-oxobutanoate, oxaloacetate (2-oxosuccinate) and 2-oxoglutarate. This diagram illustrates the architecture of chain extension and modification reaction modules for 2-oxocarboxylic acids. The chain extension module RM001 is a tricarboxylic pathway where acetyl-CoA derived carbon is used to extend the chain length by one. The chain modification modules RM002 (including RM032) and RM033, together with a reductive amination step (RC00006 or RC00036), generate basic and branched-chain amino acids, respectively. The modification module RM030 is used in the biosynthesis of glucosinolates, a class of plant secondary metabolites, for conversion to oxime followed by addition of thio-glucose moiety. Furthermore, the chain extension from 2-oxoadipate to 2-oxosuberate is followed by coenzyme B biosynthesis in methonogenic archaea.

Modules complete in this genome
  Citrate cycle, first carbon oxidation, oxaloacetate => 2-oxoglutarate (M00010)
  Citrate cycle, second carbon oxidation, 2-oxoglutarate => oxaloacetate (M00011)
  Pyruvate oxidation, pyruvate => acetyl-CoA (M00307)

Related pathways
  Citrate cycle (TCA cycle); Arginine biosynthesis; Alanine, aspartate and glutamate metabolism; Glycine, serine and threonine metabolism; Cysteine and methionine metabolism; Valine, leucine and isoleucine biosynthesis; Lysine degradation; Pyruvate metabolism; Propanoate metabolism
